Peptidoglycan biosynthesis in Thermus thermophilus (strain HB27 / ATCC BAA-163 / DSM 7039)
Subsystem of Path2Models BMID000000140556, a genome-scale metabolic model of Thermus thermophilus (strain HB27 / ATCC BAA-163 / DSM 7039). It holds 15 reactions and 19 genes.
The model assigns no subsystems; reactions are grouped by the KEGG pathway of their KEGG reaction, so a group may be only a fragment of its pathway. Arrows are two-way because the pipeline did not curate directions.

reaction | equation | compartment | EC | gene rule | PMID
MNXR5251_i: UDP-N-acetylmuramoyl-L-alanyl-D-glutamyl-meso-2,6-diaminoheptanedioate:D-alanyl-D-alanine ligase(ADP-forming) | H(+) + UDP-N-acetylmuramoyl-L-alanyl-D-glutamyl-6-carboxy-L-lysyl-D-alanyl-D-alanine + ADP + phosphate <-> UDP-N-acetylmuramoyl-L-alanyl-D-gamma-glutamyl-meso-2,6-diaminoheptanedioate(4-) + ATP + D-alanyl-D-alanine | intracellular | 6.3.2.10, 6.3.2.15 | TTC0714 or MetaCyc_GCAT_1947_MONOMER | -
MNXR614_i: D-alanine:D-alanine ligase (ADP-forming) | H(+) + D-alanyl-D-alanine + ADP + phosphate <-> 2 D-alanine zwitterion + ATP | intracellular | 6.3.2.4 | TTC1223 or MetaCyc_GCAT_1238_MONOMER | -
MNXR56012_i: UDP-N-acetylmuramoyl-L-alanyl-D-glutamyl-L-lysine:alanyl-D-alanine ligase (ADP-forming) | H(+) + ADP + UDP-N-acetyl-alpha-D-muramoyl-L-alanyl-gamma-D-glutamyl-L-lysyl-D-alanyl-D-alanine + phosphate <-> ATP + D-alanyl-D-alanine + UDP-N-acetylmuramoyl-L-alanyl-D-gamma-glutamyl-L-lysine(3-) | intracellular | 6.3.2.10 | TTC0714 | -
MNXR5186_i: UDP-N-acetylmuramoyl-L-alanyl-D-glutamate:(L)-meso-2,6-diaminoheptanedioate gamma-ligase (ADP-forming) | H(+) + UDP-N-acetylmuramoyl-L-alanyl-D-gamma-glutamyl-meso-2,6-diaminoheptanedioate(4-) + ADP + phosphate <-> ATP + meso-2,6-diaminopimelic acid dizwitterion + UDP-N-acetylmuramoyl-L-alanyl-D-glutamate(4-) | intracellular | 6.3.2.13 | TTC1904 or MetaCyc_GCAT_1947_MONOMER | -
MNXR5205_i: UDP-N-acetylmuramoyl-L-alanine:D-glutamate ligase(ADP-forming) | H(+) + ADP + phosphate + UDP-N-acetylmuramoyl-L-alanyl-D-glutamate(4-) <-> UDP-N-acetylmuramoyl-L-alaninate(3-) + ATP + D-glutamate | intracellular | 6.3.2.9 | TTC0717 or MetaCyc_GCAT_731_MONOMER | -
MNXR55986_i: UDP-N-acetylmuramate:L-alanine ligase (ADP-forming) | H(+) + UDP-N-acetylmuramoyl-L-alaninate(3-) + ADP + phosphate <-> ATP + L-alanine zwitterion + UDP-N-acetyl-alpha-D-muramate | intracellular | 6.3.2.8 | TTC0720 or MetaCyc_GCAT_734_MONOMER | -
MNXR56251_i: UDP-N-acetylmuramate:NADP+ oxidoreductase | H(+) + NADH(2-) + UDP-N-acetyl-3-O-(1-carboxylatovinyl)-alpha-D-glucosamine <-> UDP-N-acetyl-alpha-D-muramate + NAD(+) | intracellular | 1.1.1.158 | TTC0721 | -
MNXR55988_i: UDP-N-acetylmuramate:NADP+ oxidoreductase | H(+) + UDP-N-acetyl-3-O-(1-carboxylatovinyl)-alpha-D-glucosamine + NADPH <-> NADP(+) + UDP-N-acetyl-alpha-D-muramate | intracellular | 1.1.1.158 | TTC0721 or MetaCyc_GCAT_735_MONOMER | -
MNXR56541_i: undecaprenyl-diphosphate phosphohydrolase | H2O + Undecaprenyl diphosphate <-> H(+) + ditrans,octacis-undecaprenyl phosphate + phosphate | intracellular | 3.6.1.27 | TTC1814 | -
MNXR59903_i: UDPMurAc(oyl-L-Ala-D-gamma-Glu-L-Lys-D-Ala-D-Ala):undecaprenyl-phosphate phospho-N-acetylmuramoyl-pentapeptide-transferase | undecaprenyldiphosphonato-N-acetylmuramoyl-L-alanyl-D-gamma-glutamyl-L-lysyl-D-alanyl-D-alanine + UMP(2-) <-> UDP-N-acetyl-alpha-D-muramoyl-L-alanyl-gamma-D-glutamyl-L-lysyl-D-alanyl-D-alanine + ditrans,octacis-undecaprenyl phosphate | intracellular | 2.7.8.13 | TTC0716 | -
MNXR36199_i: UDP-N-acetylmuramoyl-L-alanyl-gamma-D-glutamyl-meso-2,6-diaminopimeloyl-D-alanyl-D-alanine:undecaprenyl-phosphate phospho-N-acetylmuramoyl-pentapeptide-transferase | UDP-N-acetylmuramoyl-L-alanyl-D-glutamyl-6-carboxy-L-lysyl-D-alanyl-D-alanine + ditrans,octacis-undecaprenyl phosphate <-> N-acetylmuramoyl-L-alanyl-D-glutamyl-meso-2,6-diaminopimelyl-D-alanyl-D-alanine-diphosphoundecaprenol + UMP(2-) | intracellular | 2.7.8.13 | TTC0716 or MetaCyc_GCAT_730_MONOMER | -
MNXR55985_i: UDP-N-acetyl-D-glucosamine:undecaprenyl-diphospho-N-acetylmuramoyl-L-alanyl-gamma-D-glutamyl-meso-2,6-diaminopimeloyl-D-alanyl-D-alanine 4-beta-N-acetylglucosaminlytransferase | H(+) + N-acetylmuramoyl-L-alanyl-D-glutamyl-meso-2,6-diaminopimelyl-D-alanyl-D-alanine-diphosphoundecaprenyl-N-acetylglucosamine + UDP <-> N-acetylmuramoyl-L-alanyl-D-glutamyl-meso-2,6-diaminopimelyl-D-alanyl-D-alanine-diphosphoundecaprenol + UDP-N-acetyl-alpha-D-glucosamine(2-) | intracellular | 2.4.1.227 | TTC0719 or MetaCyc_GCAT_733_MONOMER | -
MNXR55980_i: Phosphoenolpyruvate:UDP-N-acetyl-D-glucosamine 1-carboxyvinyl-transferase | UDP-N-acetyl-alpha-D-glucosamine(2-) + phosphoenolpyruvate <-> UDP-N-acetyl-3-O-(1-carboxylatovinyl)-alpha-D-glucosamine + phosphate | intracellular | 2.5.1.7 | TTC1854 or MetaCyc_GCAT_1893_MONOMER | -
MNXR55984_i: UDP-N-acetyl-D-glucosamine:N-acetyl-alpha-D-muramyl(oyl-L-Ala-gamma-D-Glu-L-Lys-D-Ala-D-Ala)-diphosphoundecaprenol 4-beta-N-acetylglucosaminlytransferase | H(+) + undecaprenyldiphosphonato-N-acetyl-(N-acetylglucosaminyl)muramoyl-L-alanyl-gamma-D-glutamyl-L-lysyl-D-alanyl-D-alanine + UDP <-> undecaprenyldiphosphonato-N-acetylmuramoyl-L-alanyl-D-gamma-glutamyl-L-lysyl-D-alanyl-D-alanine + UDP-N-acetyl-alpha-D-glucosamine(2-) | intracellular | 2.4.1.227 | TTC0719 or MetaCyc_GCAT_733_MONOMER | -
MNXR33795_i: ATP:undecaprenol phosphotransferase | H(+) + ADP + ditrans,octacis-undecaprenyl phosphate <-> ATP + di-trans,poly-cis-undecaprenol | intracellular | 2.7.1.66 | MetaCyc_GCAT_1852_MONOMER | -